Cardiolipin Biosynthesis CL(i-15:0/i-18:0/18:2(9Z,11Z)/25:0) (PW551542)

Organism: Mus musculus
Category: Metabolic
Propagated by homology from PW484139

Summary:
Cardiolipin (CL) is an important component of the inner mitochondrial membrane where it constitutes about 20% of the total lipid composition. It is essential for the optimal function of numerous enzymes that are involved in mitochondrial energy metabolism (Wikipedia). Cardiolipin biosynthesis occurs mainly in the mitochondria, but there also exists an alternative synthesis route for CDP-diacylglycerol that takes place in the endoplasmic reticulum. This second route may supplement this pathway. All membrane-localized enzymes are coloured dark green in the image. First, dihydroxyacetone phosphate (or glycerone phosphate) from glycolysis is used by the cytosolic enzyme glycerol-3-phosphate dehydrogenase [NAD(+)] to synthesize sn-glycerol 3-phosphate. Second, the mitochondrial outer membrane enzyme glycerol-3-phosphate acyltransferase esterifies an acyl-group to the sn-1 position of sn-glycerol 3-phosphate to form 1-acyl-sn-glycerol 3-phosphate (lysophosphatidic acid or LPA). Third, the enzyme 1-acyl-sn-glycerol-3-phosphate acyltransferase converts LPA into phosphatidic acid (PA or 1,2-diacyl-sn-glycerol 3-phosphate) by esterifying an acyl-group to the sn-2 position of the glycerol backbone. PA is then transferred to the inner mitochondrial membrane to continue cardiolipin synthesis. Fourth, magnesium-dependent phosphatidate cytidylyltransferase catalyzes the conversion of PA into CDP-diacylglycerol. Fifth, CDP-diacylglycerol--glycerol-3-phosphate 3-phosphatidyltransferase synthesizes phosphatidylglycerophosphate (PGP). Sixth, phosphatidylglycerophosphatase and protein-tyrosine phosphatase dephosphorylates PGP to form phosphatidylglycerol (PG). Last, cardiolipin synthase catalyzes the synthesis of cardiolipin by transferring a phosphatidyl group from a second CDP-diacylglycerol to PG. It requires a divalent metal cation cofactor.

Reactions among these elements:
1. Dihydroxyacetone phosphate + NADH => Glycerol 3-phosphate + NAD; catalyst: Glycerol-3-phosphate dehydrogenase [NAD(+)], cytoplasmic (Gpd1)
2. Isopentadecanoyl-CoA + Glycerol 3-phosphate => Coenzyme A + LysoPA(i-15:0/0:0); catalyst: Glycerol-3-phosphate acyltransferase

Proteins:
Glycerol-3-phosphate dehydrogenase [NAD(+)], cytoplasmic (Gpd1, P13707); Glycerol-3-phosphate dehydrogenase [NAD(+)], cytoplasmic (Gpd1, Q5DTS5); 1-Acyl-sn-glycerol-3-phosphate acyltransferase epsilon (Agpat5, Q9D1E8); 1-acyl-sn-glycerol-3-phosphate acyltransferase epsilon (Agpat5, Q8CGN6); Phosphatidate cytidylyltransferase 2 (Cds2, Q99L43); Phosphatidate cytidylyltransferase 2 (Cds2, Q6NSU1); CDP-diacylglycerol--glycerol-3-phosphate 3-phosphatidyltransferase, mitochondrial (Pgs1, Q8BHF7); CDP-diacylglycerol--glycerol-3-phosphate 3-phosphatidyltransferase, mitochondrial (Pgs1, Q8R4R7); Phosphatidylglycerophosphatase and protein-tyrosine phosphatase 1 (Ptpmt1, Q66GT5); Phosphatidylglycerophosphatase and protein-tyrosine phosphatase 1 (Ptpmt1, Q9D622); Glycerol-3-phosphate acyltransferase; Cardiolipin synthase

Genes in the diagram:
Gpam, Crls1

Metabolites:
CDP-DG(i-15:0/i-18:0); Coenzyme A; Cytidine monophosphate; Cytidine triphosphate; Dihydroxyacetone phosphate; Glycerol 3-phosphate; Hydrogen Ion; Isooctadecanoyl-CoA; Isopentadecanoyl-CoA; LysoPA(i-15:0/0:0); NAD; NADH; PG(16:0/16:0); Phosphate; Pyrophosphate; Water